One subsystem of GCA_030296915.1 (dienerlab/2026_strain_course), a genome-scale metabolic model of an organism or community that the file does not name: 7 reactions and 3 genes.

- 2-Oxoglutarate + L-Aspartate <=> L-Glutamate + Oxaloacetate in the cytosol. L-Aspartate:2-oxoglutarate aminotransferase (EC 2.6.1.1, 2.6.1.57, 2.6.1.27), encoded by AP028031_1_2245 or AP028031_1_2502 or AP028031_1_968. KEGG R00355; MetaNetX MNXR96079.
- 2-Oxoglutarate + L-Phenylalanine <=> L-Glutamate + Phenylpyruvate in the cytosol. L-Phenylalanine:2-oxoglutarate aminotransferase (EC 2.6.1.1, 2.6.1.57, 2.6.1.27), encoded by AP028031_1_2245 or AP028031_1_2502 or AP028031_1_968. MetaNetX MNXR102631.
- 2-Oxoglutarate + L-Tyrosine <=> L-Glutamate + p-hydroxyphenylpyruvate in the cytosol. L-Tyrosine:2-oxoglutarate aminotransferase (EC 2.6.1.1, 2.6.1.57, 2.6.1.27), encoded by AP028031_1_2245 or AP028031_1_2502 or AP028031_1_968. KEGG R00734; MetaNetX MNXR105000.
- 2-Oxoglutarate + L-Cysteine <=> L-Glutamate + Mercaptopyruvate in the cytosol. L-Cysteine:2-oxoglutarate aminotransferase (EC 2.6.1.1, 2.6.1.57, 2.6.1.27), encoded by AP028031_1_2245 or AP028031_1_2502 or AP028031_1_968. KEGG R00895, R00896; MetaNetX MNXR96990.
- 2-Oxoglutarate + L-Cysteate <=> L-Glutamate + 3-Sulfopyruvate in the cytosol. L-Cysteate:2-oxoglutarate aminotransferase (EC 2.6.1.1, 2.6.1.57, 2.6.1.27), encoded by AP028031_1_2245 or AP028031_1_2502 or AP028031_1_968. KEGG R02433; MetaNetX MNXR95161.
- 2-Oxoglutarate + 3-Sulfinoalanine <=> L-Glutamate + 3-Sulfinopyruvate in the cytosol. 3-Sulfino-L-alanine:2-oxoglutarate aminotransferase (EC 2.6.1.1, 2.6.1.57, 2.6.1.27), encoded by AP028031_1_2245 or AP028031_1_2502 or AP028031_1_968. KEGG R02619; MetaNetX MNXR107620.
- 2-Oxoglutarate + (2S,4R)-2-amino-4-hydroxypentanedioate <=> L-Glutamate + (2R)-2-hydroxy-4-oxopentanedioate in the cytosol. L-erythro-4-Hydroxyglutamate:2-oxoglutarate aminotransferase (EC 2.6.1.1, 2.6.1.57, 2.6.1.27), encoded by AP028031_1_2245 or AP028031_1_2502 or AP028031_1_968.

Genes: AP028031_1_2245, AP028031_1_2502, AP028031_1_968

Subsystem: (R)-cysteate degradation